Post-synaptic neuron GSMM (SchroederLabWSU/ecMMU1868-TPS): Transport, golgi apparatus
Organism: Mus musculus
188 reactions and 13 genes.

- ADP [Golgi] + ATP [cytoplasm] → ADP [cytoplasm] + ATP [Golgi]. ADP/ATP Transporter, Golgi, no gene assigned.
- CO2 [cytoplasm] → CO2 [Golgi]. CO2 Golgi transport, no gene assigned.
- CO2 [Golgi] → CO2 [cytoplasm]. CO2 Golgi transport (reversible), no gene assigned.
- CoA [cytoplasm] → CoA [Golgi]. CoA transport in Golgi via diffusion, no gene assigned.
- CoA [Golgi] → CoA [cytoplasm]. CoA transport in Golgi via diffusion (reversible), no gene assigned.
- Diglyceride [Golgi] → Diglyceride [cytoplasm]. Diacylglycerol Golgi Export, no gene assigned.
- Dihydroceramide [cytoplasm] → Dihydroceramide [Golgi]. Dihydroceramide Transport, Golgi Apparatus, no gene assigned.
- N-Acetylneuraminosyl-D-Galactosyl-N-Acetyl-D-Galactosaminyl-(N-Acetylneuraminosyl)-D-Galactosyl-D-Glucosylceramide Dianion [Golgi] → N-Acetylneuraminosyl-D-Galactosyl-N-Acetyl-D-Galactosaminyl-(N-Acetylneuraminosyl)-D-Galactosyl-D-Glucosylceramide Dianion [cytoplasm]. Transport of Gd1A, no gene assigned.
- H2O [cytoplasm] → H2O [Golgi]. H2O transport, Golgi apparatus, no gene assigned.
- H2O [Golgi] → H2O [cytoplasm]. H2O transport, Golgi apparatus (reversible), no gene assigned.
- Disialyl-T Antigen [Golgi] → Disialyl-T Antigen [cytoplasm]. HMR 4955, no gene assigned.
- (Gal)1 (GalNAc)1 (GlcNAc)1 (Ser/Thr)1 [Golgi] → (Gal)1 (GalNAc)1 (GlcNAc)1 (Ser/Thr)1 [extracellular]. HMR 7182, no gene assigned.
- (GlcNAc)7 (Man)3 (Asn)1 [Golgi] → (GlcNAc)7 (Man)3 (Asn)1 [extracellular]. HMR 7330, no gene assigned.
- Sialyl-Tn Antigen [Golgi] → Sialyl-Tn Antigen [cytoplasm]. HMR 7437, no gene assigned.
- AMP [Golgi] → AMP [cytoplasm]. HMR 9665, no gene assigned.
- AMP [cytoplasm] → AMP [Golgi]. HMR 9665 (reversible), no gene assigned.
- H+ [Golgi] → H+ [cytoplasm]. Proton transport, Golgi, no gene assigned.
- H+ [cytoplasm] → H+ [Golgi]. Proton transport, Golgi (reversible), no gene assigned.
- H+ [Golgi] + Sodium [cytoplasm] + 2.39835 prot_Q8BLV3 [cytoplasm] → H+ [cytoplasm] + Sodium [Golgi]. Sodium proton antiporter (H:NA is 1:1), encoded by Slc9a7.
- H+ [Golgi] + Sodium [cytoplasm] + 1.82778 prot_A2A464 [cytoplasm] → H+ [cytoplasm] + Sodium [Golgi]. Sodium proton antiporter (H:NA is 1:1), encoded by Slc9a8.
- H+ [cytoplasm] + Sodium [Golgi] + 2.39835 prot_Q8BLV3 [cytoplasm] → H+ [Golgi] + Sodium [cytoplasm]. Sodium proton antiporter (H:NA is 1:1) (reversible), encoded by Slc9a7.
- H+ [cytoplasm] + Sodium [Golgi] + 1.82778 prot_A2A464 [cytoplasm] → H+ [Golgi] + Sodium [cytoplasm]. Sodium proton antiporter (H:NA is 1:1) (reversible), encoded by Slc9a8.
- Adenosine 3,5-Bismonophosphate [Golgi] → Adenosine 3,5-Bismonophosphate [cytoplasm]. Adenosine 3',5'-bisphosphate Golgi transport, no gene assigned.
- Phytoceramide [cytoplasm] → Phytoceramide [Golgi]. Phytoceramide Transport, Golgi Apparatus, no gene assigned.
- Phytosphingosine [Golgi] → Phytosphingosine [cytoplasm]. Phytosphingosine Transport, from Golgi to Cytosol (Flippase?), no gene assigned.
- Orthophosphate [Golgi] → Orthophosphate [cytoplasm]. Phosphate transport, Golgi apparatus, no gene assigned.
- Xyl-L-Ser (Protein) [endoplasmic_reticulum] → Xyl-L-Ser (Protein) [Golgi]. Xyl-L-Ser (protein) transport from endoplasmic reticulum to Golgi apparatus, no gene assigned.
- Alpha-GalNac-Globoside [cytoplasm] → Alpha-GalNac-Globoside [Golgi]. Acgagbside hs intracellular transport, no gene assigned.
- Alpha-GalNac-Globoside [Golgi] → Alpha-GalNac-Globoside [cytoplasm]. Acgagbside hs intracellular transport (reversible), no gene assigned.
- Type Iiia Glycolipid [Golgi] → Type Iiia Glycolipid [cytoplasm]. Blood group intracellular transport, no gene assigned.
- Type Iiia Glycolipid [cytoplasm] → Type Iiia Glycolipid [Golgi]. Blood group intracellular transport (reversible), no gene assigned.
- Type Iiiab [Golgi] → Type Iiiab [cytoplasm]. Blood group intracellular transport, no gene assigned.
- Type Iiiab [cytoplasm] → Type Iiiab [Golgi]. Blood group intracellular transport (reversible), no gene assigned.
- N-Acetyl-D-Galactosamine [Golgi] → N-Acetyl-D-Galactosamine [cytoplasm]. N-acetyl-galactosamine intracellular transport, no gene assigned.
- N-Acetyl-D-Galactosamine [cytoplasm] → N-Acetyl-D-Galactosamine [Golgi]. N-acetyl-galactosamine intracellular transport (reversible), no gene assigned.
- Beta-GalNac-Globoside [cytoplasm] → Beta-GalNac-Globoside [Golgi]. Acgbgbside hs intracellular transport, no gene assigned.
- Beta-GalNac-Globoside [Golgi] → Beta-GalNac-Globoside [cytoplasm]. Acgbgbside hs intracellular transport (reversible), no gene assigned.
- Sialyl-(1,3)-Sialyl-(2,6)-Galactosylgloboside [cytoplasm] → Sialyl-(1,3)-Sialyl-(2,6)-Galactosylgloboside [Golgi]. Acn13acngalgbside hs intracellular transport, no gene assigned.
- Sialyl-(1,3)-Sialyl-(2,6)-Galactosylgloboside [Golgi] → Sialyl-(1,3)-Sialyl-(2,6)-Galactosylgloboside [cytoplasm]. Acn13acngalgbside hs intracellular transport (reversible), no gene assigned.
- Salyl-(2,3)-Sialyl-(2,6)-Galactosylgloboside [cytoplasm] → Salyl-(2,3)-Sialyl-(2,6)-Galactosylgloboside [Golgi]. Acn23acngalgbside intracellular transport, no gene assigned.
- Salyl-(2,3)-Sialyl-(2,6)-Galactosylgloboside [Golgi] → Salyl-(2,3)-Sialyl-(2,6)-Galactosylgloboside [cytoplasm]. Acn23acngalgbside intracellular transport (reversible), no gene assigned.
- 3',8'-LD1 [Golgi] → 3',8'-LD1 [cytoplasm]. Blood group intracellular transport, no gene assigned.
- 3',8'-LD1 [cytoplasm] → 3',8'-LD1 [Golgi]. Blood group intracellular transport (reversible), no gene assigned.
- Disialyl-Galactosylgloboside [cytoplasm] → Disialyl-Galactosylgloboside [Golgi]. Acnacngalgbside hs intracellular transport, no gene assigned.
- Disialyl-Galactosylgloboside [Golgi] → Disialyl-Galactosylgloboside [cytoplasm]. Acnacngalgbside hs intracellular transport (reversible), no gene assigned.
- Vi3Neuac-Nlc6Cer [Golgi] → Vi3Neuac-Nlc6Cer [cytoplasm]. Blood group intracellular transport, no gene assigned.
- Vi3Neuac-Nlc6Cer [cytoplasm] → Vi3Neuac-Nlc6Cer [Golgi]. Blood group intracellular transport (reversible), no gene assigned.
- Acetate [cytoplasm] → Acetate [Golgi]. Acetate transport, Golgi apparatus, no gene assigned.
- Acetate [Golgi] → Acetate [cytoplasm]. Acetate transport, Golgi apparatus (reversible), no gene assigned.
- N-Acylsphingosine [cytoplasm] + 5.77136 prot_Q9EQG9 [cytoplasm] → N-Acylsphingosine [Golgi]. Ceramide transport protein, encoded by Cert1.
- N-Acylsphingosine [Golgi] + 5.77136 prot_Q9EQG9 [cytoplasm] → N-Acylsphingosine [cytoplasm]. Ceramide transport protein (reversible), encoded by Cert1.
- D-Glucosyl-N-Acylsphingosine [cytoplasm] + 2.12419 prot_Q9EQG9 [cytoplasm] → D-Glucosyl-N-Acylsphingosine [Golgi]. Ceramide transport protein, encoded by Cert1.
- D-Glucosyl-N-Acylsphingosine [Golgi] + 2.12419 prot_Q9EQG9 [cytoplasm] → D-Glucosyl-N-Acylsphingosine [cytoplasm]. Ceramide transport protein (reversible), encoded by Cert1.
- Choline Phosphate [cytoplasm] → Choline Phosphate [Golgi]. Choline phosphate intracellular transport, no gene assigned.
- Choline Phosphate [Golgi] → Choline Phosphate [cytoplasm]. Choline phosphate intracellular transport (reversible), no gene assigned.
- Choline [Golgi] → Choline [cytoplasm]. Choline intracellular transport, no gene assigned.
- Choline [cytoplasm] → Choline [Golgi]. Choline intracellular transport (reversible), no gene assigned.
- ATP [cytoplasm] + Cholesterol [Golgi] + H2O [cytoplasm] + 136.45 prot_Q8BPY1 [cytoplasm] → ADP [cytoplasm] + Cholesterol [cytoplasm] + H+ [cytoplasm] + Orthophosphate [cytoplasm]. Cholesterol efflux (ATP depedent), golgi, encoded by Abca1.
- Cholesterol [cytoplasm] + 301.932 prot_A0A087WNQ4 [cytoplasm] → Cholesterol [Golgi]. HMR 1916, encoded by Hdlbp.
- Cholesterol [Golgi] + 301.932 prot_A0A087WNQ4 [cytoplasm] → Cholesterol [cytoplasm]. HMR 1916 (reversible), encoded by Hdlbp.
- Cholesterol [cytoplasm] + 5.04721 prot_O35604 [cytoplasm] → Cholesterol [Golgi]. HMR 1916, encoded by Npc1.
- Cholesterol [Golgi] + 5.04721 prot_O35604 [cytoplasm] → Cholesterol [cytoplasm]. HMR 1916 (reversible), encoded by Npc1.
- Cytidine 5'-Monophosphate [Golgi] + Cytidine-5'-Monophosphate-N-Acetyl-Beta-Neuraminate [cytoplasm] + 3.78182 prot_Q61420 [cytoplasm] → Cytidine 5'-Monophosphate [cytoplasm] + Cytidine-5'-Monophosphate-N-Acetyl-Beta-Neuraminate [Golgi]. CMP-Sia Golgi transport via CMP antiport, encoded by Slc35a1.
- Cytidine 5'-Monophosphate [cytoplasm] + Cytidine-5'-Monophosphate-N-Acetyl-Beta-Neuraminate [Golgi] + 3.78182 prot_Q61420 [cytoplasm] → Cytidine 5'-Monophosphate [Golgi] + Cytidine-5'-Monophosphate-N-Acetyl-Beta-Neuraminate [cytoplasm]. CMP-Sia Golgi transport via CMP antiport (reversible), encoded by Slc35a1.
- Digalactosylceramidesulfate [cytoplasm] → Digalactosylceramidesulfate [Golgi]. Digalsgalside hs intracellular transport, no gene assigned.
- Digalactosylceramidesulfate [Golgi] → Digalactosylceramidesulfate [cytoplasm]. Digalsgalside hs intracellular transport (reversible), no gene assigned.
- Digalactosylceramide [cytoplasm] → Digalactosylceramide [Golgi]. Digalside hs intracellular transport, no gene assigned.
- Digalactosylceramide [Golgi] → Digalactosylceramide [cytoplasm]. Digalside hs intracellular transport (reversible), no gene assigned.
- F1Alpha [Golgi] → F1Alpha [lysosome]. F1alpha transport (from golgi to lysosome), no gene assigned.
- F1Alpha [lysosome] → F1Alpha [Golgi]. F1alpha transport (from golgi to lysosome) (reversible), no gene assigned.
- Iii3Fuc-Nlc6Cer [Golgi] → Iii3Fuc-Nlc6Cer [cytoplasm]. Blood group intracellular transport, no gene assigned.
- Iii3Fuc-Nlc6Cer [cytoplasm] → Iii3Fuc-Nlc6Cer [Golgi]. Blood group intracellular transport (reversible), no gene assigned.
- Lea Glycolipid [Golgi] → Lea Glycolipid [cytoplasm]. Blood group intracellular transport, no gene assigned.
- Lea Glycolipid [cytoplasm] → Lea Glycolipid [Golgi]. Blood group intracellular transport (reversible), no gene assigned.
- (Gal)2 (GalNac)1 (Glc)1 (GlcNac)1 (LFuc)2 (Cer)1 [Golgi] → (Gal)2 (GalNac)1 (Glc)1 (GlcNac)1 (LFuc)2 (Cer)1 [cytoplasm]. Blood group intracellular transport, no gene assigned.
- (Gal)2 (GalNac)1 (Glc)1 (GlcNac)1 (LFuc)2 (Cer)1 [cytoplasm] → (Gal)2 (GalNac)1 (Glc)1 (GlcNac)1 (LFuc)2 (Cer)1 [Golgi]. Blood group intracellular transport (reversible), no gene assigned.
- Iv3-A-Neuac,Iii3-A-Fuc-Nlc4Cer [Golgi] → Iv3-A-Neuac,Iii3-A-Fuc-Nlc4Cer [cytoplasm]. Blood group intracellular transport, no gene assigned.
- Iv3-A-Neuac,Iii3-A-Fuc-Nlc4Cer [cytoplasm] → Iv3-A-Neuac,Iii3-A-Fuc-Nlc4Cer [Golgi]. Blood group intracellular transport (reversible), no gene assigned.
- Iv3-A-Neu5Ac,Iii4-A-Fuc-Lc4Cer [Golgi] → Iv3-A-Neu5Ac,Iii4-A-Fuc-Lc4Cer [cytoplasm]. Blood group intracellular transport, no gene assigned.
- Iv3-A-Neu5Ac,Iii4-A-Fuc-Lc4Cer [cytoplasm] → Iv3-A-Neu5Ac,Iii4-A-Fuc-Lc4Cer [Golgi]. Blood group intracellular transport (reversible), no gene assigned.
- Ley Glycolipid [Golgi] → Ley Glycolipid [cytoplasm]. Blood group intracellular transport, no gene assigned.
- Ley Glycolipid [cytoplasm] → Ley Glycolipid [Golgi]. Blood group intracellular transport (reversible), no gene assigned.
- V3Fuc,Iii3Fuc-Nlc6Cer [Golgi] → V3Fuc,Iii3Fuc-Nlc6Cer [cytoplasm]. Blood group intracellular transport, no gene assigned.
- V3Fuc,Iii3Fuc-Nlc6Cer [cytoplasm] → V3Fuc,Iii3Fuc-Nlc6Cer [Golgi]. Blood group intracellular transport (reversible), no gene assigned.
- (Gal)4 (Glc)1 (GlcNac)3 (LFuc)3 (Cer)1 [Golgi] → (Gal)4 (Glc)1 (GlcNac)3 (LFuc)3 (Cer)1 [cytoplasm]. Blood group intracellular transport, no gene assigned.
- (Gal)4 (Glc)1 (GlcNac)3 (LFuc)3 (Cer)1 [cytoplasm] → (Gal)4 (Glc)1 (GlcNac)3 (LFuc)3 (Cer)1 [Golgi]. Blood group intracellular transport (reversible), no gene assigned.
- (Gal)3 (Glc)1 (GlcNac)2 (LFuc)3 (Cer)1 [Golgi] → (Gal)3 (Glc)1 (GlcNac)2 (LFuc)3 (Cer)1 [cytoplasm]. Blood group intracellular transport, no gene assigned.
- (Gal)3 (Glc)1 (GlcNac)2 (LFuc)3 (Cer)1 [cytoplasm] → (Gal)3 (Glc)1 (GlcNac)2 (LFuc)3 (Cer)1 [Golgi]. Blood group intracellular transport (reversible), no gene assigned.
- Leb Glycolipid [Golgi] → Leb Glycolipid [cytoplasm]. Blood group intracellular transport, no gene assigned.
- Leb Glycolipid [cytoplasm] → Leb Glycolipid [Golgi]. Blood group intracellular transport (reversible), no gene assigned.
- Lacto-N-Fucopentaosyl Iii Ceramide [Golgi] → Lacto-N-Fucopentaosyl Iii Ceramide [cytoplasm]. Blood group intracellular transport, no gene assigned.
- Lacto-N-Fucopentaosyl Iii Ceramide [cytoplasm] → Lacto-N-Fucopentaosyl Iii Ceramide [Golgi]. Blood group intracellular transport (reversible), no gene assigned.
- (Gal)3 (Glc)1 (GlcNac)1 (LFuc)2 (Cer)1 [Golgi] → (Gal)3 (Glc)1 (GlcNac)1 (LFuc)2 (Cer)1 [cytoplasm]. Blood group intracellular transport, no gene assigned.
- (Gal)3 (Glc)1 (GlcNac)1 (LFuc)2 (Cer)1 [cytoplasm] → (Gal)3 (Glc)1 (GlcNac)1 (LFuc)2 (Cer)1 [Golgi]. Blood group intracellular transport (reversible), no gene assigned.
- Fucosyl Galactosylgloboside [cytoplasm] → Fucosyl Galactosylgloboside [Golgi]. Fucgalgbside hs intracellular transport, no gene assigned.
- Fucosyl Galactosylgloboside [Golgi] → Fucosyl Galactosylgloboside [cytoplasm]. Fucgalgbside hs intracellular transport (reversible), no gene assigned.
- Gal-GlcNac-Gal Globoside [cytoplasm] → Gal-GlcNac-Gal Globoside [Golgi]. Galacglcgalgbside hs intracellular transport, no gene assigned.
- Gal-GlcNac-Gal Globoside [Golgi] → Gal-GlcNac-Gal Globoside [cytoplasm]. Galacglcgalgbside hs intracellular transport (reversible), no gene assigned.
- (Gal)3 (Glc)1 (GlcNac)1 (LFuc)1 (Cer)1 [Golgi] → (Gal)3 (Glc)1 (GlcNac)1 (LFuc)1 (Cer)1 [cytoplasm]. Blood group intracellular transport, no gene assigned.
- (Gal)3 (Glc)1 (GlcNac)1 (LFuc)1 (Cer)1 [cytoplasm] → (Gal)3 (Glc)1 (GlcNac)1 (LFuc)1 (Cer)1 [Golgi]. Blood group intracellular transport (reversible), no gene assigned.
- (Gal)4 (Glc)1 (GlcNac)2 (LFuc)1 (Cer)1 [Golgi] → (Gal)4 (Glc)1 (GlcNac)2 (LFuc)1 (Cer)1 [cytoplasm]. Blood group intracellular transport, no gene assigned.
- (Gal)4 (Glc)1 (GlcNac)2 (LFuc)1 (Cer)1 [cytoplasm] → (Gal)4 (Glc)1 (GlcNac)2 (LFuc)1 (Cer)1 [Golgi]. Blood group intracellular transport (reversible), no gene assigned.
- (Gal)6 (Glc)1 (GlcNac)3 (LFuc)2 (Cer)1 [Golgi] → (Gal)6 (Glc)1 (GlcNac)3 (LFuc)2 (Cer)1 [cytoplasm]. Blood group intracellular transport, no gene assigned.
- (Gal)6 (Glc)1 (GlcNac)3 (LFuc)2 (Cer)1 [cytoplasm] → (Gal)6 (Glc)1 (GlcNac)3 (LFuc)2 (Cer)1 [Golgi]. Blood group intracellular transport (reversible), no gene assigned.
- Gal-Gal-Gal-Gal-Gal-Glc-Cer [cytoplasm] → Gal-Gal-Gal-Gal-Gal-Glc-Cer [Golgi]. Galgalgalthcrm hs intracellular transport, no gene assigned.
- Gal-Gal-Gal-Gal-Gal-Glc-Cer [Golgi] → Gal-Gal-Gal-Gal-Gal-Glc-Cer [cytoplasm]. Galgalgalthcrm hs intracellular transport (reversible), no gene assigned.
- Galactosyl Glucosyl Ceramide [cytoplasm] → Galactosyl Glucosyl Ceramide [Golgi]. Galgluside hs intracellular transport, no gene assigned.
- Galactosyl Glucosyl Ceramide [Golgi] → Galactosyl Glucosyl Ceramide [cytoplasm]. Galgluside hs intracellular transport (reversible), no gene assigned.
- D-Galactosyl-N-Acylsphingosine [cytoplasm] → D-Galactosyl-N-Acylsphingosine [Golgi]. Galactocerebroside intracellular transport, no gene assigned.
- D-Galactosyl-N-Acylsphingosine [Golgi] → D-Galactosyl-N-Acylsphingosine [cytoplasm]. Galactocerebroside intracellular transport (reversible), no gene assigned.
- Gd1Beta [cytoplasm] → Gd1Beta [Golgi]. Gd1b2 hs intracellular transport, no gene assigned.
- Gd1Beta [Golgi] → Gd1Beta [cytoplasm]. Gd1b2 hs intracellular transport (reversible), no gene assigned.
- Gd1C [cytoplasm] → Gd1C [Golgi]. Gd1c hs  intracellular transport, no gene assigned.
- Gd1C [Golgi] → Gd1C [cytoplasm]. Gd1c hs  intracellular transport (reversible), no gene assigned.
- Guanosine-5'-Diphosphate-L-Fucose [cytoplasm] + Guanosine-5'-Monophosphate [Golgi] + 0.337494 prot_Q8BYD4 [cytoplasm] → Guanosine-5'-Diphosphate-L-Fucose [Golgi] + Guanosine-5'-Monophosphate [cytoplasm]. GDPFuc Golgi transport via CMP antiport, encoded by Slc35c1.
- Guanosine-5'-Diphosphate-L-Fucose [Golgi] + Guanosine-5'-Monophosphate [cytoplasm] + 0.337494 prot_Q8BYD4 [cytoplasm] → Guanosine-5'-Diphosphate-L-Fucose [cytoplasm] + Guanosine-5'-Monophosphate [Golgi]. GDPFuc Golgi transport via CMP antiport (reversible), encoded by Slc35c1.
- Guanosine-5'-Monophosphate [Golgi] → Guanosine-5'-Monophosphate [cytoplasm]. GMP transport (Golgi) (reversible), no gene assigned.
- Guanosine-5'-Monophosphate [cytoplasm] → Guanosine-5'-Monophosphate [Golgi]. GMP transport (Golgi), no gene assigned.
- GDP [cytoplasm] → GDP [Golgi]. GDP intracellular transport, no gene assigned.
- GDP [Golgi] → GDP [cytoplasm]. GDP intracellular transport (reversible), no gene assigned.
- D-Glucose [cytoplasm] + 24.9264 prot_Q8BTM5 [cytoplasm] → D-Glucose [Golgi]. Glucose transport, Golgi apparatus, encoded by Slc2a1.
- D-Glucose [Golgi] + 24.9264 prot_Q8BTM5 [cytoplasm] → D-Glucose [cytoplasm]. Glucose transport, Golgi apparatus (reversible), encoded by Slc2a1.
- GlcNac-Alpha-1,4-Core 1 [Golgi] → GlcNac-Alpha-1,4-Core 1 [cytoplasm]. Transport of gncore  1, Golgi Apparatus, no gene assigned.
- GlcNac-Alpha-1,4-Core 1 [cytoplasm] → GlcNac-Alpha-1,4-Core 1 [Golgi]. Transport of gncore  1, Golgi Apparatus (reversible), no gene assigned.
- GlcNac-Alpha-1,4-Core 2 [Golgi] → GlcNac-Alpha-1,4-Core 2 [cytoplasm]. Transport of gncore  2, Golgi Apparatus, no gene assigned.
- GlcNac-Alpha-1,4-Core 2 [cytoplasm] → GlcNac-Alpha-1,4-Core 2 [Golgi]. Transport of gncore  2, Golgi Apparatus (reversible), no gene assigned.
- Gp1C Alpha [cytoplasm] → Gp1C Alpha [Golgi]. Gp1calpha hs intracellular transport, no gene assigned.
- Gp1C Alpha [Golgi] → Gp1C Alpha [cytoplasm]. Gp1calpha hs intracellular transport (reversible), no gene assigned.
- Gp1C [cytoplasm] → Gp1C [Golgi]. Gp1c hs intracellular transport, no gene assigned.
- Gp1C [Golgi] → Gp1C [cytoplasm]. Gp1c hs intracellular transport (reversible), no gene assigned.
- Gq1Balpha [cytoplasm] → Gq1Balpha [Golgi]. Gq1balpha hs intracellular transport, no gene assigned.
- Gq1Balpha [Golgi] → Gq1Balpha [cytoplasm]. Gq1balpha hs intracellular transport (reversible), no gene assigned.
- Gq1B [cytoplasm] → Gq1B [Golgi]. Gq1b hs intracellular transport, no gene assigned.
- Gq1B [Golgi] → Gq1B [cytoplasm]. Gq1b hs intracellular transport (reversible), no gene assigned.
- Gt1A [cytoplasm] → Gt1A [Golgi]. Gt1a hs intracellular transport, no gene assigned.
- Gt1A [Golgi] → Gt1A [cytoplasm]. Gt1a hs intracellular transport (reversible), no gene assigned.
- Protein-Linked Serine Residue (Glycosaminoglycan Attachment Site) [cytoplasm] → Protein-Linked Serine Residue (Glycosaminoglycan Attachment Site) [Golgi]. HMR 7431, no gene assigned.
- Protein-Linked Serine Residue (Glycosaminoglycan Attachment Site) [Golgi] → Protein-Linked Serine Residue (Glycosaminoglycan Attachment Site) [cytoplasm]. HMR 7431 (reversible), no gene assigned.
- Protein-Linked Serine Residue (Glycosaminoglycan Attachment Site) [Golgi] → Protein-Linked Serine Residue (Glycosaminoglycan Attachment Site) [lysosome]. HMR 7432, no gene assigned.
- Protein-Linked Serine Residue (Glycosaminoglycan Attachment Site) [lysosome] → Protein-Linked Serine Residue (Glycosaminoglycan Attachment Site) [Golgi]. HMR 7432 (reversible), no gene assigned.
- 3,5-Cyclic Guanosine Monophosphate [cytoplasm] → 3,5-Cyclic Guanosine Monophosphate [Golgi]. HMR 8084, no gene assigned.
- 3,5-Cyclic Guanosine Monophosphate [Golgi] → 3,5-Cyclic Guanosine Monophosphate [cytoplasm]. HMR 8084 (reversible), no gene assigned.
- 3,5-Cyclic Adenosine Monophosphate [cytoplasm] → 3,5-Cyclic Adenosine Monophosphate [Golgi]. HMR 8086, no gene assigned.
- 3,5-Cyclic Adenosine Monophosphate [Golgi] → 3,5-Cyclic Adenosine Monophosphate [cytoplasm]. HMR 8086 (reversible), no gene assigned.
- ((N-Acetyl-D-Glucosaminyl)5-(Alpha-D-Mannosyl)2-Beta-D-Mannosyl-Diacetylchitobiosyl)-L-Asparagine (Protein) [Golgi] → ((N-Acetyl-D-Glucosaminyl)5-(Alpha-D-Mannosyl)2-Beta-D-Mannosyl-Diacetylchitobiosyl)-L-Asparagine (Protein) [cytoplasm]. HMR 9667, no gene assigned.
- ((N-Acetyl-D-Glucosaminyl)5-(Alpha-D-Mannosyl)2-Beta-D-Mannosyl-Diacetylchitobiosyl)-L-Asparagine (Protein) [cytoplasm] → ((N-Acetyl-D-Glucosaminyl)5-(Alpha-D-Mannosyl)2-Beta-D-Mannosyl-Diacetylchitobiosyl)-L-Asparagine (Protein) [Golgi]. HMR 9667 (reversible), no gene assigned.
- Core 5 [Golgi] → Core 5 [cytoplasm]. HMR 9669, no gene assigned.
- Core 5 [cytoplasm] → Core 5 [Golgi]. HMR 9669 (reversible), no gene assigned.
- Core 7 [Golgi] → Core 7 [cytoplasm]. HMR 9670, no gene assigned.
- Core 7 [cytoplasm] → Core 7 [Golgi]. HMR 9670 (reversible), no gene assigned.
- Core 8 [Golgi] → Core 8 [cytoplasm]. HMR 9671, no gene assigned.
- Core 8 [cytoplasm] → Core 8 [Golgi]. HMR 9671 (reversible), no gene assigned.
- H+ [Golgi] + Potassium [cytoplasm] + 2.39835 prot_Q8BLV3 [cytoplasm] → H+ [cytoplasm] + Potassium [Golgi]. Potassium transport  via proton antiport, encoded by Slc9a7.
- H+ [cytoplasm] + Potassium [Golgi] + 2.39835 prot_Q8BLV3 [cytoplasm] → H+ [Golgi] + Potassium [cytoplasm]. Potassium transport  via proton antiport (reversible), encoded by Slc9a7.
- H+ [Golgi] + Potassium [cytoplasm] + 1.82778 prot_A2A464 [cytoplasm] → H+ [cytoplasm] + Potassium [Golgi]. Potassium transport  via proton antiport, encoded by Slc9a8.
- H+ [cytoplasm] + Potassium [Golgi] + 1.82778 prot_A2A464 [cytoplasm] → H+ [Golgi] + Potassium [cytoplasm]. Potassium transport  via proton antiport (reversible), encoded by Slc9a8.
- 9-O-Acetylated Gd3 [cytoplasm] → 9-O-Acetylated Gd3 [Golgi]. Oagd3 hs intracellular transport, no gene assigned.
- 9-O-Acetylated Gd3 [Golgi] → 9-O-Acetylated Gd3 [cytoplasm]. Oagd3 hs intracellular transport (reversible), no gene assigned.
- 9-O-Acetylated Gt3 [cytoplasm] → 9-O-Acetylated Gt3 [Golgi]. Oagt3 hs intracellular transport, no gene assigned.
- 9-O-Acetylated Gt3 [Golgi] → 9-O-Acetylated Gt3 [cytoplasm]. Oagt3 hs intracellular transport (reversible), no gene assigned.
- 3'-Phosphoadenylyl Sulfate [cytoplasm] + 12.0277 prot_Q3TJQ2 [cytoplasm] → 3'-Phosphoadenylyl Sulfate [Golgi]. 3'-Phosphoadenylyl sufate Golgi transport, encoded by Slc35b2.
- 3'-Phosphoadenylyl Sulfate [Golgi] + 12.0277 prot_Q3TJQ2 [cytoplasm] → 3'-Phosphoadenylyl Sulfate [cytoplasm]. 3'-Phosphoadenylyl sufate Golgi transport (reversible), encoded by Slc35b2.
- Phosphatidate [cytoplasm] → Phosphatidate [Golgi]. Phosphatidate scramblase, no gene assigned.
- Phosphatidate [Golgi] → Phosphatidate [cytoplasm]. Phosphatidate scramblase (reversible), no gene assigned.
- 0.0001 Phosphatidylcholine [cytoplasm] → 0.0001 Phosphatidylcholine [Golgi]. Phosphatidylcholine scramblase, no gene assigned.
- 0.0001 Phosphatidylcholine [Golgi] → 0.0001 Phosphatidylcholine [cytoplasm]. Phosphatidylcholine scramblase (reversible), no gene assigned.
- 0.0001 Total fatty acid [cytoplasm] → 0.0001 Total fatty acid [Golgi]. Fatty Acid Intracellular Transport, no gene assigned.
- 0.0001 Total fatty acid [Golgi] → 0.0001 Total fatty acid [cytoplasm]. Fatty Acid Intracellular Transport (reversible), no gene assigned.
- Sulfatide Galactocerebroside [cytoplasm] → Sulfatide Galactocerebroside [Golgi]. Sgalside hs intracellular transport, no gene assigned.
- Sulfatide Galactocerebroside [Golgi] → Sulfatide Galactocerebroside [cytoplasm]. Sgalside hs intracellular transport (reversible), no gene assigned.
- Sphinganine [cytoplasm] → Sphinganine [Golgi]. Sphinganine Intracellular Transport, no gene assigned.
- Sphinganine [Golgi] → Sphinganine [cytoplasm]. Sphinganine Intracellular Transport (reversible), no gene assigned.
- Sphingosine [cytoplasm] → Sphingosine [Golgi]. Sphingosine Intracellular Transport, no gene assigned.
- Sphingosine [Golgi] → Sphingosine [cytoplasm]. Sphingosine Intracellular Transport (reversible), no gene assigned.
- Sphingomyelin [cytoplasm] → Sphingomyelin [Golgi]. Sphingomyelin intracellular transport, no gene assigned.
- Sphingomyelin [Golgi] → Sphingomyelin [cytoplasm]. Sphingomyelin intracellular transport (reversible), no gene assigned.
- Protein-Linked Serine Or Threonine Residue (O-Glycosylation Site) [Golgi] → Protein-Linked Serine Or Threonine Residue (O-Glycosylation Site) [lysosome]. Ser FSLASH Thrtg, no gene assigned.
- Protein-Linked Serine Or Threonine Residue (O-Glycosylation Site) [lysosome] → Protein-Linked Serine Or Threonine Residue (O-Glycosylation Site) [Golgi]. Ser FSLASH Thrtg (reversible), no gene assigned.
- 19.8471 prot_A0A140LHN4 [cytoplasm] + Uridine-5'-Diphosphate-D-Galactose [cytoplasm] + Uridine-5'-Monophosphate [Golgi] → Uridine-5'-Diphosphate-D-Galactose [Golgi] + Uridine-5'-Monophosphate [cytoplasm]. UDP-Gal Golgi transport via CMP antiport, encoded by Slc35a2.
- 19.8471 prot_A0A140LHN4 [cytoplasm] + Uridine-5'-Diphosphate-D-Galactose [Golgi] + Uridine-5'-Monophosphate [cytoplasm] → Uridine-5'-Diphosphate-D-Galactose [cytoplasm] + Uridine-5'-Monophosphate [Golgi]. UDP-Gal Golgi transport via CMP antiport (reversible), encoded by Slc35a2.
- Uridine-5'-Diphosphate-Glucuronate [cytoplasm] + Uridine-5'-Monophosphate [Golgi] → Uridine-5'-Diphosphate-Glucuronate [Golgi] + Uridine-5'-Monophosphate [cytoplasm]. UDPGlcA Golgi transport via UMP antiport (reversible), no gene assigned.
- Uridine-5'-Diphosphate-Glucuronate [Golgi] + Uridine-5'-Monophosphate [cytoplasm] → Uridine-5'-Diphosphate-Glucuronate [cytoplasm] + Uridine-5'-Monophosphate [Golgi]. UDPGlcA Golgi transport via UMP antiport, no gene assigned.
- 2.57236 prot_Q8CIA5 [cytoplasm] + Uridine-5'-Diphosphate-Alpha-D-Xylose [cytoplasm] + Uridine-5'-Monophosphate [Golgi] → Uridine-5'-Diphosphate-Alpha-D-Xylose [Golgi] + Uridine-5'-Monophosphate [cytoplasm]. UDP-Xyl Golgi transport via CMP antiport, encoded by Slc35b4.
- 2.57236 prot_Q8CIA5 [cytoplasm] + Uridine-5'-Diphosphate-Alpha-D-Xylose [Golgi] + Uridine-5'-Monophosphate [cytoplasm] → Uridine-5'-Diphosphate-Alpha-D-Xylose [cytoplasm] + Uridine-5'-Monophosphate [Golgi]. UDP-Xyl Golgi transport via CMP antiport (reversible), encoded by Slc35b4.
- 19.8471 prot_A0A140LHN4 [cytoplasm] + Uridine-5'-Diphosphate-N-Acetyl-D-Galactosamine [cytoplasm] + Uridine-5'-Monophosphate [Golgi] → Uridine-5'-Diphosphate-N-Acetyl-D-Galactosamine [Golgi] + Uridine-5'-Monophosphate [cytoplasm]. UDP-GalNAc Golgi transport via CMP antiport, encoded by Slc35a2.
- 19.8471 prot_A0A140LHN4 [cytoplasm] + Uridine-5'-Diphosphate-N-Acetyl-D-Galactosamine [Golgi] + Uridine-5'-Monophosphate [cytoplasm] → Uridine-5'-Diphosphate-N-Acetyl-D-Galactosamine [cytoplasm] + Uridine-5'-Monophosphate [Golgi]. UDP-GalNAc Golgi transport via CMP antiport (reversible), encoded by Slc35a2.
- 154.352 prot_Q762D5 [cytoplasm] + Uridine-5'-Diphosphate-N-Acetyl-Alpha-D-Glucosamine [cytoplasm] + Uridine-5'-Monophosphate [Golgi] → Uridine-5'-Diphosphate-N-Acetyl-Alpha-D-Glucosamine [Golgi] + Uridine-5'-Monophosphate [cytoplasm]. UDP-GlcNAc Golgi transport via CMP antiport, encoded by Slc35d2.
- 154.352 prot_Q762D5 [cytoplasm] + Uridine-5'-Diphosphate-N-Acetyl-Alpha-D-Glucosamine [Golgi] + Uridine-5'-Monophosphate [cytoplasm] → Uridine-5'-Diphosphate-N-Acetyl-Alpha-D-Glucosamine [cytoplasm] + Uridine-5'-Monophosphate [Golgi]. UDP-GlcNAc Golgi transport via CMP antiport (reversible), encoded by Slc35d2.